AGORA2 Mycobacterium abscessus 5S 0421: Starch and sucrose metabolism
Organism: Mycobacterium abscessus 5S 0421
4 reactions and 5 genes.
Reactions are grouped by the subsystem they have in other AGORA2 strains.

- Glycogen + phosphate => D-Glucose 1-phosphate in the cytoplasm. glycogen phosphorylase, encoded by HK04_RS22095 or HK04_RS20585. MetaNetX MNXR93939.
- H2O + Maltose => 2 D-glucose in the cytoplasm. Alpha-Glucosidase (EC 3.2.1.20), encoded by HK04_RS21540. KEGG R00028; MetaNetX MNXR101350.
- D-Glucose 6-phosphate + UDPglucose => H+ + alpha,alpha-Trehalose 6-phosphate + UDP in the cytoplasm. alpha,alpha-trehalose-phosphate synthase (UDP-forming) (EC 2.4.1.15), encoded by HK04_RS07255. MetaNetX MNXR69996.
- H2O + alpha,alpha-Trehalose 6-phosphate => phosphate + Trehalose in the cytoplasm. trehalose-phosphatase (EC 3.1.3.12), encoded by HK04_RS01185. MetaNetX MNXR5121.